A KEGG organism pathway
Organism: Photobacterium profundum (Prokaryotes > Bacteria > other Gammaproteobacteria > Photobacterium) (part 1 of 9)
Derived from the reference map by orthology, which does not show that the pathway is active here.

[Reaction sequence 1]
1) Acetyl-[acyl-carrier protein] + Malonyl-[acyl-carrier protein] <=> Acetoacetyl-[acp]. Acetyl-[acyl-carrier protein] + Malonyl-[acyl-carrier protein] <=> Acetoacetyl-[acp] + CO2 + Acyl-carrier protein (R04355, EC 2.3.1.179, 2.3.1.41). Catalysed by 3-oxoacyl-[acyl-carrier-protein] synthase I: FABB (PBPRA2658), FABF (PBPRB0107); 3-oxoacyl-[acyl-carrier-protein] synthase II: FABF-1 (PBPRA1197), RS00767 (PBPRB0104).
2) Acetoacetyl-[acp] <=> (3R)-3-Hydroxybutanoyl-[acyl-carrier protein]. (3R)-3-Hydroxybutanoyl-[acyl-carrier protein] + NADP+ <=> Acetoacetyl-[acp] + NADPH + H+ (R04533, EC 1.1.1.100). Catalysed by 3-oxoacyl-[acyl-carrier protein] reductase: FABG (PBPRA1195), FABG-2 (PBPRB0105), FABG2 (PBPRB1106), FABG (PBPRB1562).
3) (3R)-3-Hydroxybutanoyl-[acyl-carrier protein] <=> But-2-enoyl-[acyl-carrier protein]. (3R)-3-Hydroxybutanoyl-[acyl-carrier protein] <=> But-2-enoyl-[acyl-carrier protein] + H2O (R04428, EC 4.2.1.59). Catalysed by 3-hydroxyacyl-[acyl-carrier protein] dehydratase / trans-2-decenoyl-[acyl-carrier protein] isomerase: SO1856 (PBPRA1773); 3-hydroxyacyl-[acyl-carrier-protein] dehydratase: HD1188 (PBPRA2957).
4) But-2-enoyl-[acyl-carrier protein] <=> Butyryl-[acp]. Butyryl-[acp] + NAD+ <=> But-2-enoyl-[acyl-carrier protein] + NADH + H+ (R04429, EC 1.3.1.9). Catalysed by enoyl-[acyl-carrier protein] reductase / trans-2-enoyl-CoA reductase (NAD+): PD1032 (PBPRA2423), XCC0115 (PBPRA2527).
5) Butyryl-[acp] + Malonyl-[acyl-carrier protein] <=> 3-Oxohexanoyl-[acp]. Butyryl-[acp] + Malonyl-[acyl-carrier protein] <=> 3-Oxohexanoyl-[acp] + CO2 + Acyl-carrier protein (R04952, EC 2.3.1.179, 2.3.1.41). Catalysed by 3-oxoacyl-[acyl-carrier-protein] synthase I: FABB, FABF; 3-oxoacyl-[acyl-carrier-protein] synthase II: FABF-1, RS00767.
6) 3-Oxohexanoyl-[acp] <=> (3R)-3-Hydroxyhexanoyl-[acyl-carrier protein]. (3R)-3-Hydroxyhexanoyl-[acyl-carrier protein] + NADP+ <=> 3-Oxohexanoyl-[acp] + NADPH + H+ (R04953, EC 1.1.1.100). Catalysed by 3-oxoacyl-[acyl-carrier protein] reductase: FABG, FABG-2, FABG2.
7) (3R)-3-Hydroxyhexanoyl-[acyl-carrier protein] <=> trans-Hex-2-enoyl-[acp]. (3R)-3-Hydroxyhexanoyl-[acyl-carrier protein] <=> trans-Hex-2-enoyl-[acp] + H2O (R04954, EC 4.2.1.59). Catalysed by 3-hydroxyacyl-[acyl-carrier protein] dehydratase / trans-2-decenoyl-[acyl-carrier protein] isomerase: SO1856; 3-hydroxyacyl-[acyl-carrier-protein] dehydratase: HD1188.
8) trans-Hex-2-enoyl-[acp] <=> Hexanoyl-[acp]. Hexanoyl-[acp] + NAD+ <=> trans-Hex-2-enoyl-[acp] + NADH + H+ (R04955, EC 1.3.1.9). Catalysed by enoyl-[acyl-carrier protein] reductase / trans-2-enoyl-CoA reductase (NAD+): PD1032, XCC0115.
9) Hexanoyl-[acp] + Malonyl-[acyl-carrier protein] <=> 3-Oxooctanoyl-[acp]. Hexanoyl-[acp] + Malonyl-[acyl-carrier protein] <=> 3-Oxooctanoyl-[acp] + CO2 + Acyl-carrier protein (R04957, EC 2.3.1.179, 2.3.1.41). Catalysed by 3-oxoacyl-[acyl-carrier-protein] synthase I: FABB, FABF; 3-oxoacyl-[acyl-carrier-protein] synthase II: FABF-1, RS00767.
10) 3-Oxooctanoyl-[acp] <=> (3R)-3-Hydroxyoctanoyl-[acyl-carrier protein]. (3R)-3-Hydroxyoctanoyl-[acyl-carrier protein] + NADP+ <=> 3-Oxooctanoyl-[acp] + NADPH + H+ (R04536, EC 1.1.1.100). Catalysed by 3-oxoacyl-[acyl-carrier protein] reductase: FABG, FABG-2, FABG2.
11) (3R)-3-Hydroxyoctanoyl-[acyl-carrier protein] <=> trans-Oct-2-enoyl-[acp]. (3R)-3-Hydroxyoctanoyl-[acyl-carrier protein] <=> trans-Oct-2-enoyl-[acp] + H2O (R04537, EC 4.2.1.59). Catalysed by 3-hydroxyacyl-[acyl-carrier protein] dehydratase / trans-2-decenoyl-[acyl-carrier protein] isomerase: SO1856; 3-hydroxyacyl-[acyl-carrier-protein] dehydratase: HD1188.
12) trans-Oct-2-enoyl-[acp] <=> Octanoyl-[acp]. Octanoyl-[acp] + NAD+ <=> trans-Oct-2-enoyl-[acp] + NADH + H+ (R04958, EC 1.3.1.9). Catalysed by enoyl-[acyl-carrier protein] reductase / trans-2-enoyl-CoA reductase (NAD+): PD1032, XCC0115.
13) Octanoyl-[acp] + Malonyl-[acyl-carrier protein] <=> 3-Oxodecanoyl-[acp]. Octanoyl-[acp] + Malonyl-[acyl-carrier protein] <=> 3-Oxodecanoyl-[acp] + CO2 + Acyl-carrier protein (R04960, EC 2.3.1.179, 2.3.1.41). Catalysed by 3-oxoacyl-[acyl-carrier-protein] synthase I: FABB, FABF; 3-oxoacyl-[acyl-carrier-protein] synthase II: FABF-1, RS00767.
14) 3-Oxodecanoyl-[acp] <=> (3R)-3-Hydroxydecanoyl-[acyl-carrier protein]. (3R)-3-Hydroxydecanoyl-[acyl-carrier protein] + NADP+ <=> 3-Oxodecanoyl-[acp] + NADPH (R04534, EC 1.1.1.100). Catalysed by 3-oxoacyl-[acyl-carrier protein] reductase: FABG, FABG-2, FABG2.
15) (3R)-3-Hydroxydecanoyl-[acyl-carrier protein] <=> trans-Dec-2-enoyl-[acp]. (3R)-3-Hydroxydecanoyl-[acyl-carrier protein] <=> trans-Dec-2-enoyl-[acp] + H2O (R04535, EC 4.2.1.59). Catalysed by 3-hydroxyacyl-[acyl-carrier protein] dehydratase / trans-2-decenoyl-[acyl-carrier protein] isomerase: SO1856; 3-hydroxyacyl-[acyl-carrier-protein] dehydratase: HD1188.
16) trans-Dec-2-enoyl-[acp] <=> Decanoyl-[acp]. Decanoyl-[acp] + NAD+ <=> trans-Dec-2-enoyl-[acp] + NADH + H+ (R04961, EC 1.3.1.9). Catalysed by enoyl-[acyl-carrier protein] reductase / trans-2-enoyl-CoA reductase (NAD+): PD1032, XCC0115.
17) Decanoyl-[acp] + Malonyl-[acyl-carrier protein] <=> 3-Oxododecanoyl-[acp]. Decanoyl-[acp] + Malonyl-[acyl-carrier protein] <=> 3-Oxododecanoyl-[acp] + CO2 + Acyl-carrier protein (R04963, EC 2.3.1.179, 2.3.1.41). Catalysed by 3-oxoacyl-[acyl-carrier-protein] synthase I: FABB, FABF; 3-oxoacyl-[acyl-carrier-protein] synthase II: FABF-1, RS00767.
18) 3-Oxododecanoyl-[acp] <=> (3R)-3-Hydroxydodecanoyl-[acyl-carrier protein]. (3R)-3-Hydroxydodecanoyl-[acyl-carrier protein] + NADP+ <=> 3-Oxododecanoyl-[acp] + NADPH + H+ (R04964, EC 1.1.1.100). Catalysed by 3-oxoacyl-[acyl-carrier protein] reductase: FABG, FABG-2, FABG2.
19) (3R)-3-Hydroxydodecanoyl-[acyl-carrier protein] <=> trans-Dodec-2-enoyl-[acp]. (3R)-3-Hydroxydodecanoyl-[acyl-carrier protein] <=> trans-Dodec-2-enoyl-[acp] + H2O (R04965, EC 4.2.1.59). Catalysed by 3-hydroxyacyl-[acyl-carrier protein] dehydratase / trans-2-decenoyl-[acyl-carrier protein] isomerase: SO1856; 3-hydroxyacyl-[acyl-carrier-protein] dehydratase: HD1188.
20) trans-Dodec-2-enoyl-[acp] <=> Dodecanoyl-[acyl-carrier protein]. Dodecanoyl-[acyl-carrier protein] + NAD+ <=> trans-Dodec-2-enoyl-[acp] + NADH + H+ (R04724, EC 1.3.1.9). Catalysed by enoyl-[acyl-carrier protein] reductase / trans-2-enoyl-CoA reductase (NAD+): PD1032, XCC0115.
21) Dodecanoyl-[acyl-carrier protein] + Malonyl-[acyl-carrier protein] <=> 3-Oxotetradecanoyl-[acp]. Dodecanoyl-[acyl-carrier protein] + Malonyl-[acyl-carrier protein] <=> 3-Oxotetradecanoyl-[acp] + CO2 + Acyl-carrier protein (R04726, EC 2.3.1.179, 2.3.1.41). Catalysed by 3-oxoacyl-[acyl-carrier-protein] synthase I: FABB, FABF; 3-oxoacyl-[acyl-carrier-protein] synthase II: FABF-1, RS00767.
22) 3-Oxotetradecanoyl-[acp] <=> (3R)-3-Hydroxytetradecanoyl-[acyl-carrier protein]. (3R)-3-Hydroxytetradecanoyl-[acyl-carrier protein] + NADP+ <=> 3-Oxotetradecanoyl-[acp] + NADPH + H+ (R04566, EC 1.1.1.100). Catalysed by 3-oxoacyl-[acyl-carrier protein] reductase: FABG, FABG-2, FABG2.
23) (3R)-3-Hydroxytetradecanoyl-[acyl-carrier protein] <=> trans-Tetradec-2-enoyl-[acp]. (3R)-3-Hydroxytetradecanoyl-[acyl-carrier protein] <=> trans-Tetradec-2-enoyl-[acp] + H2O (R04568, EC 4.2.1.59). Catalysed by 3-hydroxyacyl-[acyl-carrier protein] dehydratase / trans-2-decenoyl-[acyl-carrier protein] isomerase: SO1856; 3-hydroxyacyl-[acyl-carrier-protein] dehydratase: HD1188.
24) trans-Tetradec-2-enoyl-[acp] <=> Tetradecanoyl-[acp]. Tetradecanoyl-[acp] + NAD+ <=> trans-Tetradec-2-enoyl-[acp] + NADH + H+ (R04966, EC 1.3.1.9). Catalysed by enoyl-[acyl-carrier protein] reductase / trans-2-enoyl-CoA reductase (NAD+): PD1032, XCC0115.
25) Tetradecanoyl-[acp] + Malonyl-[acyl-carrier protein] <=> 3-Oxohexadecanoyl-[acp]. Tetradecanoyl-[acp] + Malonyl-[acyl-carrier protein] <=> 3-Oxohexadecanoyl-[acp] + CO2 + Acyl-carrier protein (R04968, EC 2.3.1.179, 2.3.1.41). Catalysed by 3-oxoacyl-[acyl-carrier-protein] synthase I: FABB, FABF; 3-oxoacyl-[acyl-carrier-protein] synthase II: FABF-1, RS00767.
26) 3-Oxohexadecanoyl-[acp] <=> (3R)-3-Hydroxypalmitoyl-[acyl-carrier protein]. (3R)-3-Hydroxypalmitoyl-[acyl-carrier protein] + NADP+ <=> 3-Oxohexadecanoyl-[acp] + NADPH + H+ (R04543, EC 1.1.1.100). Catalysed by 3-oxoacyl-[acyl-carrier protein] reductase: FABG, FABG-2, FABG2.
27) (3R)-3-Hydroxypalmitoyl-[acyl-carrier protein] <=> trans-Hexadec-2-enoyl-[acp]. (3R)-3-Hydroxypalmitoyl-[acyl-carrier protein] <=> trans-Hexadec-2-enoyl-[acp] + H2O (R04544, EC 4.2.1.59). Catalysed by 3-hydroxyacyl-[acyl-carrier protein] dehydratase / trans-2-decenoyl-[acyl-carrier protein] isomerase: SO1856; 3-hydroxyacyl-[acyl-carrier-protein] dehydratase: HD1188.
28) trans-Hexadec-2-enoyl-[acp] <=> Hexadecanoyl-[acp]. Hexadecanoyl-[acp] + NAD+ <=> trans-Hexadec-2-enoyl-[acp] + NADH + H+ (R04969, EC 1.3.1.9). Catalysed by enoyl-[acyl-carrier protein] reductase / trans-2-enoyl-CoA reductase (NAD+): PD1032, XCC0115.

[Reaction sequence 2 (genes listed for only part of it)]
1) Palmitoyl-CoA <=> trans-Hexadec-2-enoyl-CoA. Palmitoyl-CoA + FAD <=> trans-Hexadec-2-enoyl-CoA + FADH2 (R01279, EC 1.3.99.-). Catalysed by acyl-CoA dehydrogenase: PP1893 (PBPRA2424), S0292 (PBPRA2915).
2) trans-Hexadec-2-enoyl-CoA <=> (S)-3-Hydroxyhexadecanoyl-CoA. (S)-3-Hydroxyhexadecanoyl-CoA <=> trans-Hexadec-2-enoyl-CoA + H2O (R04738, EC 4.2.1.17). Catalysed by 3-hydroxyacyl-CoA dehydrogenase / enoyl-CoA hydratase / 3-hydroxybutyryl-CoA epimerase: C2886 (PBPRA0962); 3-hydroxyacyl-CoA dehydrogenase / enoyl-CoA hydratase / 3-hydroxybutyryl-CoA epimerase / enoyl-CoA isomerase: C4793 (PBPRA0064).
3) (S)-3-Hydroxyhexadecanoyl-CoA <=> 3-Oxopalmitoyl-CoA. (S)-3-Hydroxyhexadecanoyl-CoA + NAD+ <=> 3-Oxopalmitoyl-CoA + NADH + H+ (R04737, EC 1.1.1.35). Catalysed by 3-hydroxyacyl-CoA dehydrogenase / enoyl-CoA hydratase / 3-hydroxybutyryl-CoA epimerase: C2886; 3-hydroxyacyl-CoA dehydrogenase / enoyl-CoA hydratase / 3-hydroxybutyryl-CoA epimerase / enoyl-CoA isomerase: C4793.
4) 3-Oxopalmitoyl-CoA <=> Tetradecanoyl-CoA + Acetyl-CoA. Tetradecanoyl-CoA + Acetyl-CoA <=> CoA + 3-Oxopalmitoyl-CoA (R03991, EC 2.3.1.16). Catalysed by acetyl-CoA acyltransferase: FADA (PBPRA0063), SF2420 (PBPRA0961).
5) Tetradecanoyl-CoA <=> trans-Tetradec-2-enoyl-CoA. Tetradecanoyl-CoA + FAD <=> trans-Tetradec-2-enoyl-CoA + FADH2 (R03990, EC 1.3.99.-). Catalysed by acyl-CoA dehydrogenase: PP1893, S0292.
6) trans-Tetradec-2-enoyl-CoA <=> (S)-3-Hydroxytetradecanoyl-CoA. (S)-3-Hydroxytetradecanoyl-CoA <=> trans-Tetradec-2-enoyl-CoA + H2O (R04740, EC 4.2.1.17). Catalysed by 3-hydroxyacyl-CoA dehydrogenase / enoyl-CoA hydratase / 3-hydroxybutyryl-CoA epimerase: C2886; 3-hydroxyacyl-CoA dehydrogenase / enoyl-CoA hydratase / 3-hydroxybutyryl-CoA epimerase / enoyl-CoA isomerase: C4793.
7) (S)-3-Hydroxytetradecanoyl-CoA <=> 3-Oxotetradecanoyl-CoA. (S)-3-Hydroxytetradecanoyl-CoA + NAD+ <=> 3-Oxotetradecanoyl-CoA + NADH (R04739, EC 1.1.1.35). Catalysed by 3-hydroxyacyl-CoA dehydrogenase / enoyl-CoA hydratase / 3-hydroxybutyryl-CoA epimerase: C2886; 3-hydroxyacyl-CoA dehydrogenase / enoyl-CoA hydratase / 3-hydroxybutyryl-CoA epimerase / enoyl-CoA isomerase: C4793.
8) 3-Oxotetradecanoyl-CoA <=> Lauroyl-CoA + Acetyl-CoA. Lauroyl-CoA + Acetyl-CoA <=> CoA + 3-Oxotetradecanoyl-CoA (R03858, EC 2.3.1.16). Catalysed by acetyl-CoA acyltransferase: FADA, SF2420.
9) Lauroyl-CoA <=> 2-trans-Dodecenoyl-CoA. Lauroyl-CoA + FAD <=> 2-trans-Dodecenoyl-CoA + FADH2 (R03857, EC 1.3.99.-). Catalysed by acyl-CoA dehydrogenase: PP1893, S0292.
10) 2-trans-Dodecenoyl-CoA <=> (S)-3-Hydroxydodecanoyl-CoA. (S)-3-Hydroxydodecanoyl-CoA <=> 2-trans-Dodecenoyl-CoA + H2O (R04170, EC 4.2.1.17). Catalysed by 3-hydroxyacyl-CoA dehydrogenase / enoyl-CoA hydratase / 3-hydroxybutyryl-CoA epimerase: C2886; 3-hydroxyacyl-CoA dehydrogenase / enoyl-CoA hydratase / 3-hydroxybutyryl-CoA epimerase / enoyl-CoA isomerase: C4793.
11) (S)-3-Hydroxydodecanoyl-CoA <=> 3-Oxododecanoyl-CoA. (S)-3-Hydroxydodecanoyl-CoA + NAD+ <=> 3-Oxododecanoyl-CoA + NADH + H+ (R04741, EC 1.1.1.35). Catalysed by 3-hydroxyacyl-CoA dehydrogenase / enoyl-CoA hydratase / 3-hydroxybutyryl-CoA epimerase: C2886; 3-hydroxyacyl-CoA dehydrogenase / enoyl-CoA hydratase / 3-hydroxybutyryl-CoA epimerase / enoyl-CoA isomerase: C4793.
12) 3-Oxododecanoyl-CoA <=> Decanoyl-CoA + Acetyl-CoA. Decanoyl-CoA + Acetyl-CoA <=> CoA + 3-Oxododecanoyl-CoA (R04742, EC 2.3.1.16). Catalysed by acetyl-CoA acyltransferase: FADA, SF2420.
13) Decanoyl-CoA <=> trans-Dec-2-enoyl-CoA. Decanoyl-CoA + FAD <=> trans-Dec-2-enoyl-CoA + FADH2 (R04754, EC 1.3.99.-). Catalysed by acyl-CoA dehydrogenase: PP1893, S0292.
14) trans-Dec-2-enoyl-CoA <=> (S)-Hydroxydecanoyl-CoA. (S)-Hydroxydecanoyl-CoA <=> trans-Dec-2-enoyl-CoA + H2O (R04744, EC 4.2.1.17). Catalysed by 3-hydroxyacyl-CoA dehydrogenase / enoyl-CoA hydratase / 3-hydroxybutyryl-CoA epimerase: C2886; 3-hydroxyacyl-CoA dehydrogenase / enoyl-CoA hydratase / 3-hydroxybutyryl-CoA epimerase / enoyl-CoA isomerase: C4793.
15) (S)-Hydroxydecanoyl-CoA <=> 3-Oxodecanoyl-CoA. Reaction R04743. No gene is listed for this step.
16) 3-Oxodecanoyl-CoA <=> Octanoyl-CoA + Acetyl-CoA. Octanoyl-CoA + Acetyl-CoA <=> CoA + 3-Oxodecanoyl-CoA (R03778, EC 2.3.1.16). Catalysed by acetyl-CoA acyltransferase: FADA, SF2420.
17) Octanoyl-CoA <=> trans-Oct-2-enoyl-CoA. Octanoyl-CoA + FAD <=> trans-Oct-2-enoyl-CoA + FADH2 (R03777, EC 1.3.99.-). Catalysed by acyl-CoA dehydrogenase: PP1893, S0292.
18) trans-Oct-2-enoyl-CoA <=> (S)-3-Hydroxyoctanoyl-CoA. (S)-3-Hydroxyoctanoyl-CoA <=> trans-Oct-2-enoyl-CoA + H2O (R04746, EC 4.2.1.17). Catalysed by 3-hydroxyacyl-CoA dehydrogenase / enoyl-CoA hydratase / 3-hydroxybutyryl-CoA epimerase: C2886; 3-hydroxyacyl-CoA dehydrogenase / enoyl-CoA hydratase / 3-hydroxybutyryl-CoA epimerase / enoyl-CoA isomerase: C4793.
19) (S)-3-Hydroxyoctanoyl-CoA <=> 3-Oxooctanoyl-CoA. (S)-3-Hydroxyoctanoyl-CoA + NAD+ <=> 3-Oxooctanoyl-CoA + NADH + H+ (R04745, EC 1.1.1.35). Catalysed by 3-hydroxyacyl-CoA dehydrogenase / enoyl-CoA hydratase / 3-hydroxybutyryl-CoA epimerase: C2886; 3-hydroxyacyl-CoA dehydrogenase / enoyl-CoA hydratase / 3-hydroxybutyryl-CoA epimerase / enoyl-CoA isomerase: C4793.
20) 3-Oxooctanoyl-CoA <=> Hexanoyl-CoA + Acetyl-CoA. Hexanoyl-CoA + Acetyl-CoA <=> CoA + 3-Oxooctanoyl-CoA (R04747, EC 2.3.1.16). Catalysed by acetyl-CoA acyltransferase: FADA, SF2420.
21) Hexanoyl-CoA <=> trans-Hex-2-enoyl-CoA. Hexanoyl-CoA + FAD <=> trans-Hex-2-enoyl-CoA + FADH2 (R04751, EC 1.3.99.-). Catalysed by acyl-CoA dehydrogenase: PP1893, S0292.
22) trans-Hex-2-enoyl-CoA <=> (S)-Hydroxyhexanoyl-CoA. (S)-Hydroxyhexanoyl-CoA <=> trans-Hex-2-enoyl-CoA + H2O (R04749, EC 4.2.1.17). Catalysed by 3-hydroxyacyl-CoA dehydrogenase / enoyl-CoA hydratase / 3-hydroxybutyryl-CoA epimerase: C2886; 3-hydroxyacyl-CoA dehydrogenase / enoyl-CoA hydratase / 3-hydroxybutyryl-CoA epimerase / enoyl-CoA isomerase: C4793.
23) (S)-Hydroxyhexanoyl-CoA <=> 3-Oxohexanoyl-CoA. (S)-Hydroxyhexanoyl-CoA + NAD+ <=> 3-Oxohexanoyl-CoA + NADH + H+ (R04748, EC 1.1.1.35). Catalysed by 3-hydroxyacyl-CoA dehydrogenase / enoyl-CoA hydratase / 3-hydroxybutyryl-CoA epimerase: C2886; 3-hydroxyacyl-CoA dehydrogenase / enoyl-CoA hydratase / 3-hydroxybutyryl-CoA epimerase / enoyl-CoA isomerase: C4793.
24) 3-Oxohexanoyl-CoA <=> Butanoyl-CoA + Acetyl-CoA. Acetyl-CoA + Butanoyl-CoA <=> CoA + 3-Oxohexanoyl-CoA (R01177, EC 2.3.1.16, 2.3.1.9). Catalysed by acetyl-CoA C-acetyltransferase: PA3925 (PBPRB1112), SPYM3_13 (PBPRB1840); acetyl-CoA acyltransferase: FADA, SF2420.
25) Butanoyl-CoA <=> Crotonoyl-CoA. Butanoyl-CoA + FAD <=> FADH2 + Crotonoyl-CoA (R01175, EC 1.3.99.-). Catalysed by acyl-CoA dehydrogenase: PP1893, S0292.
26) Crotonoyl-CoA <=> (S)-3-Hydroxybutanoyl-CoA. (S)-3-Hydroxybutanoyl-CoA <=> Crotonoyl-CoA + H2O (R03026, EC 4.2.1.17). Catalysed by 3-hydroxyacyl-CoA dehydrogenase / enoyl-CoA hydratase / 3-hydroxybutyryl-CoA epimerase: C2886; 3-hydroxyacyl-CoA dehydrogenase / enoyl-CoA hydratase / 3-hydroxybutyryl-CoA epimerase / enoyl-CoA isomerase: C4793.
27) (S)-3-Hydroxybutanoyl-CoA <=> Acetoacetyl-CoA. (S)-3-Hydroxybutanoyl-CoA + NAD+ <=> Acetoacetyl-CoA + NADH + H+ (R01975, EC 1.1.1.35). Catalysed by 3-hydroxyacyl-CoA dehydrogenase / enoyl-CoA hydratase / 3-hydroxybutyryl-CoA epimerase: C2886; 3-hydroxyacyl-CoA dehydrogenase / enoyl-CoA hydratase / 3-hydroxybutyryl-CoA epimerase / enoyl-CoA isomerase: C4793.
28) Acetoacetyl-CoA <=> Acetyl-CoA. 2 Acetyl-CoA <=> CoA + Acetoacetyl-CoA (R00238, EC 2.3.1.16, 2.3.1.9). Catalysed by acetyl-CoA C-acetyltransferase: PA3925, SPYM3_13; acetyl-CoA acyltransferase: FADA, SF2420.

[Reaction sequence 3 (genes listed for only part of it)]
1) GTP <=> Formamidopyrimidine nucleoside triphosphate. GTP + H2O <=> Formamidopyrimidine nucleoside triphosphate (R00428, EC 3.5.4.16). Catalysed by GTP cyclohydrolase IA: PBPRA2009.
2) Formamidopyrimidine nucleoside triphosphate <=> 2,5-Diaminopyrimidine nucleoside triphosphate. Formamidopyrimidine nucleoside triphosphate + H2O <=> 2,5-Diaminopyrimidine nucleoside triphosphate + Formate (R05046, EC 3.5.4.16). Catalysed by GTP cyclohydrolase IA: PBPRA2009.
3) 2,5-Diaminopyrimidine nucleoside triphosphate <=> 2,5-Diamino-6-(5'-triphosphoryl-3',4'-trihydroxy-2'-oxopentyl)-amino-4-oxopyrimidine (R05048, EC 3.5.4.16). Catalysed by GTP cyclohydrolase IA: PBPRA2009.
4) 2,5-Diamino-6-(5'-triphosphoryl-3',4'-trihydroxy-2'-oxopentyl)-amino-4-oxopyrimidine <=> 7,8-Dihydroneopterin 3'-triphosphate. 7,8-Dihydroneopterin 3'-triphosphate + H2O <=> 2,5-Diamino-6-(5'-triphosphoryl-3',4'-trihydroxy-2'-oxopentyl)-amino-4-oxopyrimidine (R04639, EC 3.5.4.16). Catalysed by GTP cyclohydrolase IA: PBPRA2009.
5) 7,8-Dihydroneopterin 3'-triphosphate <=> Dihydroneopterin phosphate. Reaction R04638. No gene is listed for this step.
6) Dihydroneopterin phosphate <=> 7,8-Dihydroneopterin. Reaction R04621. No gene is listed for this step.
  Alternative to steps 5-6: 7,8-Dihydroneopterin 3'-triphosphate <=> 7,8-Dihydroneopterin. 7,8-Dihydroneopterin 3'-triphosphate + 3 H2O <=> 7,8-Dihydroneopterin + 3 Orthophosphate (R04620, EC 3.1.3.1). Catalysed by alkaline phosphatase: CSAP (PBPRB0359).
7) 7,8-Dihydroneopterin <=> 6-(Hydroxymethyl)-7,8-dihydropterin. 7,8-Dihydroneopterin <=> Glycolaldehyde + 6-(Hydroxymethyl)-7,8-dihydropterin (R03504, EC 4.1.2.25). Catalysed by 7,8-dihydroneopterin aldolase/epimerase/oxygenase: Z4411 (PBPRA0436).
8) 6-(Hydroxymethyl)-7,8-dihydropterin <=> 6-Hydroxymethyl-7,8-dihydropterin diphosphate. ATP + 6-(Hydroxymethyl)-7,8-dihydropterin <=> AMP + 6-Hydroxymethyl-7,8-dihydropterin diphosphate (R03503, EC 2.7.6.3). Catalysed by 2-amino-4-hydroxy-6-hydroxymethyldihydropteridine diphosphokinase: XAC0686 (PBPRA0437), STY0208 (PBPRA3174).
9) From the product of step 7: 6-(Hydroxymethyl)-7,8-dihydropterin <=> Dihydropteroate. 6-(Hydroxymethyl)-7,8-dihydropterin + 4-Aminobenzoate <=> Dihydropteroate + H2O (R03066, EC 2.5.1.15). Catalysed by dihydropteroate synthase: T3212 (PBPRA0605).
10) From the product of step 8: 6-Hydroxymethyl-7,8-dihydropterin diphosphate <=> Dihydropteroate. 6-Hydroxymethyl-7,8-dihydropterin diphosphate + 4-Aminobenzoate <=> Diphosphate + Dihydropteroate (R03067, EC 2.5.1.15). Catalysed by dihydropteroate synthase: T3212.
11) Dihydropteroate <=> Dihydrofolate. ATP + Dihydropteroate + L-Glutamate <=> ADP + Orthophosphate + Dihydrofolate (R02237, EC 6.3.2.12, 6.3.2.17). Catalysed by dihydrofolate synthase / folylpolyglutamate synthase: YPO2769 (PBPRA2651).
12) Dihydrofolate <=> Tetrahydrofolate. Tetrahydrofolate + NAD+ <=> Dihydrofolate + NADH + H+ (R00936, EC 1.5.1.3). Catalysed by dihydrofolate reductase: STM0087 (PBPRA0399). Alternatively: Tetrahydrofolate + NADP+ <=> Dihydrofolate + NADPH + H+ (R00939, EC 1.5.1.3). Catalysed by dihydrofolate reductase: STM0087.

[Reaction sequence 4]
1) beta-D-Glucose 6-phosphate <=> D-Glucono-1,5-lactone 6-phosphate. beta-D-Glucose 6-phosphate + NADP+ <=> D-Glucono-1,5-lactone 6-phosphate + NADPH + H+ (R02736, EC 1.1.1.363, 1.1.1.49). Catalysed by glucose-6-phosphate 1-dehydrogenase: HD0838 (PBPRA1442). Alternatively: beta-D-Glucose 6-phosphate + NAD+ <=> D-Glucono-1,5-lactone 6-phosphate + NADH + H+ (R10907, EC 1.1.1.363). Catalysed by glucose-6-phosphate 1-dehydrogenase: HD0838.
2) D-Glucono-1,5-lactone 6-phosphate <=> 6-Phospho-D-gluconate. D-Glucono-1,5-lactone 6-phosphate + H2O <=> 6-Phospho-D-gluconate (R02035, EC 3.1.1.31). Catalysed by 6-phosphogluconolactonase: HD0836 (PBPRA1443).
3) 6-Phospho-D-gluconate <=> D-Ribulose 5-phosphate. 6-Phospho-D-gluconate + NADP+ <=> D-Ribulose 5-phosphate + CO2 + NADPH + H+ (R01528, EC 1.1.1.44). Catalysed by 6-phosphogluconate dehydrogenase: GND (PBPRA1444). Alternatively: 6-Phospho-D-gluconate + NAD+ <=> D-Ribulose 5-phosphate + CO2 + NADH + H+ (R10221, EC 1.1.1.343). Catalysed by 6-phosphogluconate dehydrogenase: GND.
4) D-Ribulose 5-phosphate <=> D-Xylulose 5-phosphate (R01529, EC 5.1.3.1). Catalysed by ribulose-phosphate 3-epimerase: STM3483 (PBPRA0284).
5) From the product of step 3: D-Ribulose 5-phosphate <=> D-Ribose 5-phosphate. D-Ribose 5-phosphate <=> D-Ribulose 5-phosphate (R01056, EC 5.3.1.6). Catalysed by ribose 5-phosphate isomerase A: PBPRA3122.
6) D-Ribose 5-phosphate + D-Xylulose 5-phosphate <=> Sedoheptulose 7-phosphate + D-Glyceraldehyde 3-phosphate. Sedoheptulose 7-phosphate + D-Glyceraldehyde 3-phosphate <=> D-Ribose 5-phosphate + D-Xylulose 5-phosphate (R01641, EC 2.2.1.1). Catalysed by transketolase: Y3310 (PBPRA3133), Y3310 (PBPRB0058).
7) Sedoheptulose 7-phosphate + D-Glyceraldehyde 3-phosphate <=> D-Erythrose 4-phosphate + D-Fructose 6-phosphate (R08575, EC 2.2.1.2). Catalysed by transaldolase: PBPRB0059.
8) D-Erythrose 4-phosphate + D-Xylulose 5-phosphate <=> D-Fructose 6-phosphate + D-Glyceraldehyde 3-phosphate. D-Fructose 6-phosphate + D-Glyceraldehyde 3-phosphate <=> D-Erythrose 4-phosphate + D-Xylulose 5-phosphate (R01067, EC 2.2.1.1). Catalysed by transketolase: Y3310.
9) D-Fructose 6-phosphate <=> alpha-D-Glucose 6-phosphate. alpha-D-Glucose 6-phosphate <=> D-Fructose 6-phosphate (R13199, EC 5.3.1.9). Catalysed by glucose-6-phosphate isomerase: PGI (PBPRA3328).
10) alpha-D-Glucose 6-phosphate <=> beta-D-Glucose 6-phosphate (R02739, EC 5.1.3.15, 5.3.1.9). Catalysed by glucose-6-phosphate 1-epimerase: Z2820 (PBPRA2603); glucose-6-phosphate isomerase: PGI.

[Reaction sequence 5]
1) Acetyl-CoA + Oxaloacetate <=> Citrate. Citrate + CoA <=> Acetyl-CoA + H2O + Oxaloacetate (R00351, EC 2.3.3.1, 2.3.3.5). Catalysed by citrate synthase: STY0773 (PBPRA1043); 2-methylcitrate synthase: CBU0772 (PBPRA1247), CBU0772 (PBPRB0236).
2) Citrate <=> Isocitrate. Citrate <=> cis-Aconitate + H2O (R01325, EC 4.2.1.3). Catalysed by aconitate hydratase 2 / 2-methylisocitrate dehydratase: S0117 (PBPRA3191). Then: Isocitrate <=> cis-Aconitate + H2O (R01900, EC 4.2.1.3). Catalysed by aconitate hydratase 2 / 2-methylisocitrate dehydratase: S0117. Alternatively: Citrate <=> Isocitrate (R01324, EC 4.2.1.3). Catalysed by aconitate hydratase 2 / 2-methylisocitrate dehydratase: S0117.
3) Isocitrate <=> 2-Oxoglutarate. Isocitrate + NADP+ <=> Oxalosuccinate + NADPH + H+ (R01899, EC 1.1.1.42). Catalysed by isocitrate dehydrogenase: T1682 (PBPRA1149). Then: Oxalosuccinate <=> 2-Oxoglutarate + CO2 (R00268, EC 1.1.1.42). Catalysed by isocitrate dehydrogenase: T1682. Alternatively: Isocitrate + NADP+ <=> 2-Oxoglutarate + CO2 + NADPH + H+ (R00267, EC 1.1.1.42). Catalysed by isocitrate dehydrogenase: T1682.
4) 2-Oxoglutarate + Enzyme N6-(lipoyl)lysine => [Dihydrolipoyllysine-residue succinyltransferase] S-succinyldihydrolipoyllysine. 2-Oxoglutarate + Thiamin diphosphate <=> 3-Carboxy-1-hydroxypropyl-ThPP + CO2 (R00621, EC 1.2.4.2). Catalysed by 2-oxoglutarate dehydrogenase E1 component: T2140 (PBPRA1048). Then: 3-Carboxy-1-hydroxypropyl-ThPP + Enzyme N6-(lipoyl)lysine <=> [Dihydrolipoyllysine-residue succinyltransferase] S-succinyldihydrolipoyllysine + Thiamin diphosphate (R03316, EC 1.2.4.2). Catalysed by 2-oxoglutarate dehydrogenase E1 component: T2140. Alternatively: 2-Oxoglutarate + Enzyme N6-(lipoyl)lysine <=> [Dihydrolipoyllysine-residue succinyltransferase] S-succinyldihydrolipoyllysine + CO2 (R01700, EC 1.2.4.2). Catalysed by 2-oxoglutarate dehydrogenase E1 component: T2140.
5) [Dihydrolipoyllysine-residue succinyltransferase] S-succinyldihydrolipoyllysine => Succinyl-CoA + Enzyme N6-(dihydrolipoyl)lysine. Succinyl-CoA + Enzyme N6-(dihydrolipoyl)lysine <=> CoA + [Dihydrolipoyllysine-residue succinyltransferase] S-succinyldihydrolipoyllysine (R02570, EC 2.3.1.61). Catalysed by 2-oxoglutarate dehydrogenase E2 component (dihydrolipoamide succinyltransferase): SUCB (PBPRA1049).
6) Enzyme N6-(dihydrolipoyl)lysine <=> Enzyme N6-(lipoyl)lysine. Enzyme N6-(dihydrolipoyl)lysine + NAD+ <=> Enzyme N6-(lipoyl)lysine + NADH + H+ (R07618, EC 1.8.1.4). Catalysed by dihydrolipoyl dehydrogenase: NMA1142 (PBPRA0271), STM0154 (PBPRA3194).
7) Succinyl-CoA <=> Succinate. ATP + Succinate + CoA <=> ADP + Orthophosphate + Succinyl-CoA (R00405, EC 6.2.1.5). Catalysed by succinyl-CoA synthetase alpha subunit: STY0782 (PBPRA1051); succinyl-CoA synthetase beta subunit: PLU1432 (PBPRA1050).
8) Succinate <=> Fumarate. Quinone + Succinate <=> Hydroquinone + Fumarate (R02164, EC 1.3.5.1). Catalysed by succinate dehydrogenase flavoprotein subunit: YPO1111 (PBPRA1046); succinate dehydrogenase iron-sulfur subunit: STY0778 (PBPRA1047); succinate dehydrogenase cytochrome b subunit: Y3071 (PBPRA1044); succinate dehydrogenase membrane anchor subunit: YPO1110 (PBPRA1045); succinate dehydrogenase flavoprotein subunit: S4577 (PBPRA3378); succinate dehydrogenase iron-sulfur subunit: T4394 (PBPRA3379); succinate dehydrogenase subunit C: FRDC (PBPRA3380); succinate dehydrogenase subunit D: VV3100 (PBPRA3381).
9) Fumarate <=> (S)-Malate. (S)-Malate <=> Fumarate + H2O (R01082, EC 4.2.1.2). Catalysed by fumarate hydratase, class I: RS03529 (PBPRA2409); fumarate hydratase, class II: XAC1542 (PBPRB0402).
10) (S)-Malate <=> Oxaloacetate. (S)-Malate + NAD+ <=> Oxaloacetate + NADH + H+ (R00342, EC 1.1.1.37). Catalysed by malate dehydrogenase: MDH (PBPRA0391).

[Reaction sequence 6]
1) Pyruvate <=> (S)-2-Acetolactate. (S)-2-Acetolactate + CO2 <=> 2 Pyruvate (R00226, EC 2.2.1.6). Catalysed by acetolactate synthase I/II/III large subunit: ILVI (PBPRA0425), ILVG_1 (PBPRA3593); acetolactate synthase I/III small subunit: S0075 (PBPRA0426).
2) (S)-2-Acetolactate <=> 3-Hydroxy-3-methyl-2-oxobutanoic acid (R05071, EC 1.1.1.86). Catalysed by ketol-acid reductoisomerase: S3910 (PBPRA0085).
3) 3-Hydroxy-3-methyl-2-oxobutanoic acid => (R)-2,3-Dihydroxy-3-methylbutanoate. (R)-2,3-Dihydroxy-3-methylbutanoate + NADP+ <=> 3-Hydroxy-3-methyl-2-oxobutanoic acid + NADPH + H+ (R04440, EC 1.1.1.86). Catalysed by ketol-acid reductoisomerase: S3910.
  Alternative to steps 2-3: (S)-2-Acetolactate => (R)-2,3-Dihydroxy-3-methylbutanoate. (R)-2,3-Dihydroxy-3-methylbutanoate + NADP+ <=> (S)-2-Acetolactate + NADPH + H+ (R04439, EC 1.1.1.86). Catalysed by ketol-acid reductoisomerase: S3910.
4) (R)-2,3-Dihydroxy-3-methylbutanoate <=> 3-Methyl-2-oxobutanoic acid. (R)-2,3-Dihydroxy-3-methylbutanoate <=> 3-Methyl-2-oxobutanoic acid + H2O (R04441, EC 4.2.1.9). Catalysed by dihydroxy-acid dehydratase: PBPRA3595.
5) 3-Methyl-2-oxobutanoic acid <=> L-Valine. L-Valine + 2-Oxoglutarate <=> 3-Methyl-2-oxobutanoic acid + L-Glutamate (R01214, EC 2.6.1.42). Catalysed by branched-chain amino acid aminotransferase: S3914 (PBPRA3594).
6) New starting compound: 2-Oxobutanoate <=> (S)-2-Aceto-2-hydroxybutanoate. Pyruvate + 2-Oxobutanoate <=> (S)-2-Aceto-2-hydroxybutanoate + CO2 (R08648, EC 2.2.1.6). Catalysed by acetolactate synthase I/II/III large subunit: ILVI, ILVG_1; acetolactate synthase I/III small subunit: S0075.
7) (S)-2-Aceto-2-hydroxybutanoate <=> (R)-3-Hydroxy-3-methyl-2-oxopentanoate (R05069, EC 1.1.1.86). Catalysed by ketol-acid reductoisomerase: S3910.
8) (R)-3-Hydroxy-3-methyl-2-oxopentanoate => (R)-2,3-Dihydroxy-3-methylpentanoate. (R)-2,3-Dihydroxy-3-methylpentanoate + NADP+ <=> (R)-3-Hydroxy-3-methyl-2-oxopentanoate + NADPH + H+ (R05068, EC 1.1.1.86). Catalysed by ketol-acid reductoisomerase: S3910.
9) (R)-2,3-Dihydroxy-3-methylpentanoate <=> (S)-3-Methyl-2-oxopentanoic acid. (R)-2,3-Dihydroxy-3-methylpentanoate <=> (S)-3-Methyl-2-oxopentanoic acid + H2O (R05070, EC 4.2.1.9). Catalysed by dihydroxy-acid dehydratase: PBPRA3595.
10) (S)-3-Methyl-2-oxopentanoic acid <=> L-Isoleucine. L-Isoleucine + 2-Oxoglutarate <=> (S)-3-Methyl-2-oxopentanoic acid + L-Glutamate (R02199, EC 2.6.1.42). Catalysed by branched-chain amino acid aminotransferase: S3914.

[Reaction sequence 7]
1) L-Glutamate <=> L-Glutamyl-tRNA(Glu). tRNA(Glu) + L-Glutamate + ATP <=> L-Glutamyl-tRNA(Glu) + Diphosphate + AMP (R05578, EC 6.1.1.17). Catalysed by glutamyl-tRNA synthetase: PBPRA0874.
2) L-Glutamyl-tRNA(Glu) <=> (S)-4-Amino-5-oxopentanoate. L-Glutamyl-tRNA(Glu) + NADPH + H+ <=> (S)-4-Amino-5-oxopentanoate + tRNA(Glu) + NADP+ (R04109, EC 1.2.1.70). Catalysed by glutamyl-tRNA reductase: PBPRA2846.

The pathway described above: Metabolic pathways - Photobacterium profundum
KEGG pathway ppr01100
Class: Pathway map
